De Novo Triacylglycerol Biosynthesis TG(15:0/22:6(4Z,7Z,10Z,13Z,16Z,19Z)/20:4(5Z,8Z,11Z,14Z)) (SMP0168074)

Organism: Rattus norvegicus
Category: Metabolite Pathway / Metabolic
Propagated by homology from SMP0017604

Reactions among these elements:
1. Dihydroxyacetone phosphate + NADH => Glycerol 3-phosphate + NAD; catalysed by Glycerol-3-phosphate dehydrogenase [NAD(+)], cytoplasmic
2. Pentadecanoyl-CoA + Glycerol 3-phosphate => Coenzyme A + LysoPA(15:0/0:0); catalysed by Glycerol-3-phosphate acyltransferase (Gpat2), glycerol-3-phosphate acyltransferase
3. LysoPA(15:0/0:0) + Docosahexaenoyl-CoA => Coenzyme A + PA(15:0/22:6(4Z,7Z,10Z,13Z,16Z,19Z)); catalysed by 1-Acyl-sn-glycerol-3-phosphate acyltransferase
4. PA(15:0/22:6(4Z,7Z,10Z,13Z,16Z,19Z)) + Water => DG(15:0/22:6(4Z,7Z,10Z,13Z,16Z,19Z)/0:0) + Phosphate; catalysed by Phosphatidate phosphatase
5. DG(15:0/22:6(4Z,7Z,10Z,13Z,16Z,19Z)/0:0) + Arachidonyl-CoA => TG(15:0/22:6(4Z,7Z,10Z,13Z,16Z,19Z)/20:4(5Z,8Z,11Z,14Z)) + Coenzyme A; catalysed by Diacylglycerol O-acyltransferase

Proteins:
Glycerol-3-phosphate dehydrogenase [NAD(+)], cytoplasmic (Gpd1, Q5I0F4)

Metabolites:
Arachidonyl-CoA; Coenzyme A; DG(15:0/22:6(4Z,7Z,10Z,13Z,16Z,19Z)/0:0); Dihydroxyacetone phosphate; Docosahexaenoyl-CoA; Glycerol 3-phosphate; Hydrogen Ion; LysoPA(15:0/0:0); NAD; NADH; PA(15:0/22:6(4Z,7Z,10Z,13Z,16Z,19Z)); Pentadecanoyl-CoA; Phosphate; TG(15:0/22:6(4Z,7Z,10Z,13Z,16Z,19Z)/20:4(5Z,8Z,11Z,14Z)); Water

Summary:
A triglyceride (TG, triacylglycerol, TAG, or triacylglyceride) is an ester derived from glycerol and three fatty acids. Triglycerides are the main constituents of body fat in humans and other animals, as well as vegetable fat. They are also present in the blood to enable the bidirectional transference of adipose fat and blood glucose from the liver, and are a major component of human skin oils. (Wikipedia) De novo biosynthesis of triglycerides is also known as the phosphatidic acid pathway, and it is mainly associated with the liver and adipose tissue. All membrane-localized enzymes are coloured dark green in the image. First, dihydroxyacetone phosphate (or glycerone phosphate) from glycolysis is used by the cytosolic enzyme glycerol-3-phosphate dehydrogenase [NAD(+)] to synthesize sn-glycerol 3-phosphate. Second, the mitochondrial outer membrane enzyme glycerol-3-phosphate acyltransferase esterifies an acyl-group to the sn-1 position of sn-glycerol 3-phosphate to form 1-acyl-sn-glycerol 3-phosphate (lysophosphatidic acid or LPA). The next three steps are localized to the endoplasmic reticulum membrane. The enzyme 1-acyl-sn-glycerol-3-phosphate acyltransferase converts LPA into phosphatidic acid (1,2-diacyl-sn-glycerol 3-phosphate) by esterifying an acyl-group to the sn-2 position of the glycerol backbone. Next, magnesium-dependent phosphatidate phosphatase catalyzes the conversion of phosphatidic acid into diacylglycerol. Last, the enzyme diacylglycerol O-acyltransferase synthesizes triacylglycerol from diacylglycerol and a fatty acyl-CoA.

References:
PMID 15057822, PMID 22673903